Path2Models BMID000000140384: Monoterpenoid biosynthesis
Organism: Mycobacterium africanum (strain GM041182)
2 reactions.
The model assigns no subsystems; reactions are grouped by the KEGG pathway of their KEGG reaction, so a group may be only a fragment of its pathway. Arrows are two-way because the pipeline did not curate directions.

1. geranyl-diphosphate diphosphate-lyase [(3S)-linalool-forming], EC 4.2.3.-, 4.2.3.25
   Geranyl diphosphate + H2O <=> diphosphate(3-) + (S)-linalool  (intracellular)

2. geranyl-diphosphate diphosphate-lyase [(3R)-linalool-forming], EC 4.2.3.26
   Geranyl diphosphate + H2O <=> diphosphate(3-) + (R)-linalool  (intracellular)